Pentose and glucuronate interconversions in Campylobacter concisus 13826
Subsystem of AGORA2 Campylobacter concisus 13826, a genome-scale metabolic model of Campylobacter concisus 13826, version 2.01. It holds 3 reactions and 3 genes.

1. arabinose-5-phosphate isomerase, EC 5.3.1.13
   D-ribulose 5-phosphate(2-) <-> D-Arabinose 5-phosphate  (cytosol)
   Genes: 6666666.58931.peg.2088

2. L-ribulose-5-phosphate 3-epimerase, EC 5.1.3.22, 5.-.-.-
   L-Ribulose 5-phosphate <-> L-Xylulose 5-phosphate  (cytosol)
   Genes: 360104.9.937_38.peg

3. UDPglucoseNAD+ oxidoreductase, EC 1.1.1.22
   H2O + 2 NAD+ + UDPglucose <-> 3 H+ + 2 NADH + UDP-D-glucuronate  (cytosol)
   Genes: 6666666.58931.peg.1532

Genes: 6666666.58931.peg.2088, 360104.9.937_38.peg, 6666666.58931.peg.1532